A KEGG organism pathway
Organism: Haemophilus influenzae Rd KW20 (serotype d) (Prokaryotes > Bacteria > other Gammaproteobacteria > Haemophilus)
Derived from the reference map by orthology, which does not show that the pathway is active here.

## Interactions and regulation (reference wiring, genes placed by orthology)
Orthophosphate is linked to the complex of HI_1381 [pstA] + HI_1382 [pstC] + HI_1383 [pstS] (relation type not given).
4-Amino-5-hydroxymethyl-2-methylpyrimidine/N-Formyl-4-amino-5-aminomethyl-2-methylpyrimidine is linked to the complex of HI_0354 [thiZ] + HI_0355 [thiX] + HI_0357 [thiY] (relation type not given).
L-Arginine is linked to the complex of HI_1180 [artP] + HI_1178 [artQ] + HI_1177 [artM] + HI_1179 [artI] (relation type not given).
Spermidine/Putrescine is linked to the complex of HI_1347 [potA] + HI_1346 [potB] + HI_1345 [potC] + HI_1344 [potD]/HI_0498 [potD] (relation type not given).
Thiamine is linked to the complex of HI_1021 [thiQ] + HI_1020 [thiP] + HI_1019 [thiB] (relation type not given).
Fe3+ is linked to the complex of HI_0099 [afuC]/HI_0126 [afuC] + HI_0129 [afuB]/HI_0098 [afuB] + HI_0131 [afuA]/HI_0097 [afuA] (relation type not given).
Molybdate is linked to the complex of HI_1474 [modC]/HI_1691 [modC] + HI_1475 [modB]/HI_1692 [modB] + HI_1525 [modA]/HI_1693 [modA] (relation type not given).
L-Cystine is linked to the complex of HI_1078 [tcyC] + HI_1079 [tcyB] + HI_1080 [tcyA] (relation type not given).
Lipoprotein is linked to the complex of HI_1549 [lolD] + HI_1548 [lolC_E_F]/HI_1555 [lolC_E_F] (relation type not given).
Lipopolysaccharide is linked to the complex of HI_1148 [lptB] + HI_1703 [lptG] + HI_1704 [lptF] (relation type not given).
Heme is linked to the complex of HI_1089 [ccmA] + HI_1090 [ccmB] + HI_1091 [ccmC] (relation type not given).
D-Methionine is linked to the complex of HI_0621 [metN] + HI_0620 [metQ] (relation type not given).
Oligopeptide is linked to the complex of HI_1120 [oppF] + HI_1121 [oppD] + HI_1122 [oppC] + HI_1123 [oppB] + HI_1124 [oppA] (relation type not given).
Dipeptide/Heme/5-Aminolevulinate is linked to the complex of HI_1184 [dppF] + HI_1185 [dppD] + HI_1186 [dppC] + HI_1187 [dppB] + HI_0853 [dppA] (relation type not given).
Phospholipid is linked to the complex of HI_1087 [mlaF] + HI_1086 [mlaE] + HI_1084 [mlaC] + HI_1085 [mlaD] + HI_1083 [mlaB] (relation type not given).
Zinc cation is linked to the complex of HI_0408 [znuC] + HI_0407 [znuB] + HI_0119 [znuA] (relation type not given).
Fe2+/Manganese is linked to the complex of HI_0361 [sitB] + HI_0359 [sitD] + HI_0360 [sitC] + HI_0362 [sitA] (relation type not given).
Methyl beta-D-galactoside is linked to the complex of HI_0823 [mglA] + HI_0824 [mglC] + HI_0822 [mglB] (relation type not given).
D-Xylose is linked to the complex of HI_1110 [xylG] + HI_1109 [xylH] + HI_1111 [xylF] (relation type not given).
AI-2/D-Ribose/D-Xylose is linked to the complex of HI_0502 [rbsA] + HI_0503 [rbsC] + HI_0504 [rbsB] (relation type not given).
Cobalt ion is linked to the complex of HI_1620 [cbiQ] + HI_1621 [cbiM] + HI_1618 [cbiO] (relation type not given).
Nickel is linked to the complex of HI_1620 [cbiQ] + HI_1621 [cbiM] + HI_1618 [cbiO] + HI_1624 [cbiK] (relation type not given).

## Genes
HI_0357: thiamine biosynthesis protein, putative [K15598]
HI_0355: ABC transporter, permease protein [K15599]
HI_0354: ABC transporter, ATP-binding protein [K15600]
HI_1525: molybdate-binding periplasmic protein, putative [K02020]
HI_1693: molybdenum ABC transporter, periplasmic-binding protein (modA) [K02020]
HI_1475: predicted coding region HI1475 [K02018]
HI_1692: molybdenum ABC transporter, permease protein (modB) [K02018]
HI_1474: ABC transporter, ATP-binding protein [K02017; EC 7.3.2.5]
HI_1691: molybdenum ABC transporter, ATP-binding protein (modC) [K02017; EC 7.3.2.5]
HI_0131: afuA protein [K02012]
HI_0097: iron(III) ABC transporter, periplasmic-binding protein (hitA) [K02012]
HI_0129: predicted coding region HI0129 [K02011]
HI_0098: iron(III) ABC transporter, permease protein (hitB) [K02011]
HI_0099: iron(III) ABC transporter, ATP-binding protein (hitC) [K02010; EC 7.2.2.7]
HI_0126: ferric ABC transporter, ATP-binding protein (afuC) [K02010; EC 7.2.2.7]
HI_1019: thiamin ABC transporter, periplasmic-binding protein (tbpA) [K02064]
HI_1020: thiamin ABC transporter, permease protein, putative [K02063]
HI_1021: thiamin ABC transporter, ATP-binding protein, putative [K02062; EC 7.6.2.15]
HI_1344: spermidine/putrescine ABC transporter, periplasmic-binding protein (potD) [K11069]
HI_0498: spermidine/putrescine ABC transporter, periplasmic-binding protein (potD) [K11069]
HI_1345: spermidine/putrescine ABC transporter, permease protein (potC) [K11070]
HI_1346: spermidine/putrescine ABC transporter, permease protein (potB) [K11071]
HI_1347: spermidine/putrescine ABC transporter, ATP-binding protein (potA) [K11072; EC 7.6.2.11]
HI_1084: conserved hypothetical protein [K07323]
HI_1085: conserved hypothetical protein [K02067]
HI_1086: conserved hypothetical protein [K02066]
HI_1083: anti-sigma factor B antagonist, putative [K07122]
HI_1087: ABC transporter, ATP-binding protein [K02065]
HI_0504: D-ribose ABC transporter, periplasmic-binding protein (rbsB) [K10439]
HI_0503: D-ribose ABC transporter, permease protein (rbsC) [K10440]
HI_0502: D-ribose ABC transporter, ATP-binding protein (rbsA) [K10441; EC 7.5.2.7]
HI_0501: high affinity ribose transport protein (rbsD) [K06726; EC 5.4.99.62]
HI_0822: galactose ABC transporter, periplasmic-binding protein (mglB) [K10540]
HI_0824: galactoside ABC transporter, permease protein (mglC) [K10541]
HI_0823: galactoside ABC transporter, ATP-binding protein (mglA) [K10542; EC 7.5.2.11]
HI_1111: D-xylose ABC transporter, periplasmic-binding protein (xylF) [K10543]
HI_1109: D-xylose ABC transporter, permease protein (xylH) [K10544]
HI_1110: D-xylose ABC transporter, ATP-binding protein (xylG) [K10545; EC 7.5.2.10]
HI_1383: phosphate ABC transporter, periplasmic-binding protein (pstS) [K02040]
HI_1382: phosphate ABC transporter, permease protein (pstC) [K02037]
HI_1381: phosphate ABC transporter, permease protein (pstA) [K02038]
HI_1179: arginine ABC transporter, periplasmic-binding protein (artI) [K09997]
HI_1177: arginine ABC transporter, permease protein (artM) [K09998]
HI_1178: arginine ABC transporter, permease protein (artQ) [K09999]
HI_1180: arginine ABC transporter, ATP-binding protein (artP) [K10000; EC 7.4.2.1]
HI_1080: amino acid ABC transporter, periplasmic-binding protein [K02424]
HI_1079: amino acid ABC transporter, permease protein [K10009]
HI_1078: amino acid ABC transporter, ATP-binding protein [K10010; EC 7.4.2.1]
HI_0620: 28 kDa outer membrane protein (hlpA) [K02073]
HI_0621: ABC transporter, ATP-binding protein [K02071]
HI_1124: oligopeptide ABC transporter, periplasmic-binding protein (oppA) [K15580]
HI_1123: oligopeptide ABC transporter, permease protein (oppB) [K15581]
HI_1122: oligopeptide ABC transporter, permease protein (oppC) [K15582]
HI_1121: oligopeptide ABC transporter, ATP-binding protein (oppD) [K15583]
HI_1120: oligopeptide ABC transporter, ATP-binding protein (oppF) [K10823]
HI_0853: heme-binding lipoprotein (dppA) [K12368]
HI_1187: dipeptide ABC transporter, permease protein (dppB) [K12369]
HI_1186: dipeptide ABC transporter, permease protein (dppC) [K12370]
HI_1185: dipeptide ABC transporter, ATP-binding protein (dppD) [K12371]
HI_1184: dipeptide ABC transporter, ATP-binding protein (dppF) [K12372]
HI_1638: peptide ABC transporter, periplasmic-binding protein (sapA) [K19226]
HI_1639: peptide ABC transporter, permease protein (sapB) [K19227]
HI_1640: peptide ABC transporter, permease protein (sapC) [K19228]
HI_1641: peptide ABC transporter, ATP-binding protein (sapD) [K19229]
HI_1642: peptide ABC transporter, ATP-binding protein (sapF) [K19230]
HI_0119: conserved hypothetical protein [K09815]
HI_0407: conserved hypothetical integral membrane protein [K09816]
HI_0408: ABC transporter, ATP-binding protein (yebM) [K09817; EC 7.2.2.20]
HI_0362: iron (chelated) ABC transporter, periplasmic-binding protein (yfeA) [K11604]
HI_0360: iron (chelated) ABC transporter, permease protein (yfeC) [K11605]
HI_0359: iron (chelated) ABC transporter, permease protein (yfeD) [K11606]
HI_0361: iron (chelated) transporter, ATP-binding protein (yfeB) [K11607]
HI_1621: conserved hypothetical protein [K02007]
HI_1620: predicted coding region HI1620 [K02008]
HI_1618: ABC transporter, ATP-binding protein [K02006]
HI_1624: predicted coding region HI1624 [K10094]
HI_1622: predicted coding region HI1622 [K16915]
HI_1548: conserved hypothetical transmembrane protein [K09808]
HI_1555: conserved hypothetical transmembrane protein [K09808]
HI_1549: ABC transporter, ATP-binding protein [K09810; EC 7.6.2.-]
HI_1092: heme exporter protein D (ccmD) [K02196]
HI_1091: heme exporter protein C (ccmC) [K02195]
HI_1090: heme exporter protein B (ccmB) [K02194]
HI_1089: heme exporter ATP-binding protein A (ccmA) [K02193; EC 7.6.2.5]
HI_1704: conserved hypothetical protein [K07091]
HI_1703: conserved hypothetical protein [K11720]
HI_1148: ABC transporter, ATP-binding protein [K06861; EC 7.5.2.5]
HI_0770: cell division protein (ftsX) [K09811]
HI_0769: cell division ATP-binding protein (ftsE) [K09812]
HI_0060: ABC transporter, ATP-binding protein (msbA) [K11085; EC 7.5.2.6]
HI_1051: ABC transporter, ATP-binding protein [K18893]
HI_1156: transport ATP-binding protein (cydC) [K16012]
HI_1157: ATP-binding protein protein (cydD) [K16013]
HI_0036: ABC transporter, ATP-binding protein [K02471]
HI_1467: ABC transporter, ATP-binding protein [K02471]

Name of this pathway: ABC transporters - Haemophilus influenzae Rd KW20 (serotype d)
KEGG pathway hin02010
Class: Environmental Information Processing > Membrane transport

The ATP-binding cassette (ABC) transporters form one of the largest known protein families, and are widespread in bacteria, archaea, and eukaryotes. They couple ATP hydrolysis to active transport of a wide variety of substrates such as ions, sugars, lipids, sterols, peptides, proteins, and drugs. The structure of a prokaryotic ABC transporter usually consists of three components; typically two integral membrane proteins each having six transmembrane segments, two peripheral proteins that bind and hydrolyze ATP, and a periplasmic (or lipoprotein) substrate-binding protein. Many of the genes for the three components form operons as in fact observed in many bacterial and archaeal genomes. On the other hand, in a typical eukaryotic ABC transporter, the membrane spanning protein and the ATP-binding protein are fused, forming a multi-domain protein with the membrane-spanning domain (MSD) and the nucleotide-binding domain (NBD).
